# Glycerol Metabolism (SMP0424872)

Organism: Plesiomonas shigelloides 302-73
Category: Metabolite Pathway / Metabolic
Propagated by homology from SMP0000931

## Description
Glycerol metabolism starts with glycerol is introduced into the cytoplasm through a glycerol channel GlpF Glycerol is then phosphorylated through an ATP mediated glycerol kinase resulting in a Glycerol 3-phosphate. This compound can also be obtained through a glycerophosphodiester reacting with water through a glycerophosphoryl diester phosphodiesterase or it can also be introduced into the cytoplasm through a glycerol-3-phosphate:phosphate antiporter. Glycerol 3-phosphate is then metabolized into a dihydroxyacetone phosphate in both aerobic or anaerobic conditions. In anaerobic conditions the metabolism is done through the reaction of glycerol 3-phosphate with a menaquinone mediated by a glycerol-3-phosphate dehydrogenase protein complex. In aerobic conditions, the metabolism is done through the reaction of glycerol 3-phosphate with ubiquinone mediated by a glycerol-3-phosphate dehydrogenase [NAD(P]+]. Dihydroxyacetone phosphate is then introduced into the fructose metabolism by turning a dihydroxyacetone into an isomer through a triosephosphate isomerase resulting in a D-glyceraldehyde 3-phosphate which in turn reacts with a phosphate through a NAD dependent Glyceraldehyde 3-phosphate dehydrogenase resulting in a glyceric acid 1,3-biphosphate. This compound is desphosphorylated by a phosphoglycerate kinase resulting in a 3-phosphoglyceric acid.This compound in turn can either react with a 2,3-bisphosphoglycerate-independent phosphoglycerate mutase or a 2,3-bisphosphoglycerate-independent phosphoglycerate mutase resulting in a 2-phospho-D-glyceric acid. This compound interacts with an enolase resulting in a phosphoenolpyruvic acid and water. Phosphoenolpyruvic acid can react either through a AMP driven phosphoenoylpyruvate synthase or a ADP driven pyruvate kinase protein complex resulting in a pyruvic acid. Pyruvic acid reacts with CoA through a NAD driven pyruvate dehydrogenase complex resulting in a carbon dioxide and a Acetyl-CoA which gets incorporated into the TCA cycle pathway.